Retinol metabolism in Alteromonas macleodii (strain Black Sea 11)
Subsystem of Path2Models BMID000000142453, a genome-scale metabolic model of Alteromonas macleodii (strain Black Sea 11). It holds 2 reactions and 1 gene.
The model assigns no subsystems; reactions are grouped by the KEGG pathway of their KEGG reaction, so a group may be only a fragment of its pathway. Arrows are two-way because the pipeline did not curate directions.

1. retinol:NAD+ oxidoreductase (MNXR4592_i), EC 1.1.1.1, 1.1.1.105
   H(+) + NADH(2-) + retinal <=> all-trans-retinol + NAD(+)  (intracellular)
   Genes: AMBLS11_14350
   KEGG R02124

2. retinol: NADP+ oxidoreductase (MNXR4593_i), EC 1.1.1.-, 1.1.1.105, 1.1.1.300
   H(+) + retinal + NADPH <=> all-trans-retinol + NADP(+)  (intracellular)
   Genes: AMBLS11_14350
   KEGG R08379